A KEGG organism pathway
Organism: Shewanella sp. ANA-3 (Prokaryotes > Bacteria > other Gammaproteobacteria > Shewanella)
Projected from a reference pathway through KEGG orthologs, so not all of it need apply to this organism.

[Genes]
* Shewana3_0725: type I secretion outer membrane protein, TolC family [K12340]
* Shewana3_0151: general secretion pathway protein D [K02453]
* Shewana3_0150: general secretion pathway protein C [K02452]
* Shewana3_0153: general secretion pathway protein F [K02455]
* Shewana3_0154: general secretion pathway protein G [K02456]
* Shewana3_0155: general secretion pathway protein H [K02457]
* Shewana3_0156: general secretion pathway protein I [K02458]
* Shewana3_0157: general secretion pathway protein J [K02459]
* Shewana3_0158: General secretion pathway protein K [K02460]
* Shewana3_0159: general secretion pathway protein L [K02461]
* Shewana3_0160: General secretion pathway M protein [K02462]
* Shewana3_0152: type II secretion system protein E (GspE) [K02454; EC 7.4.2.8]
* Shewana3_1019: protein-export membrane protein SecD [K03072]
* Shewana3_1437: protein-export membrane protein SecD [K03072]
* Shewana3_1438: protein translocase subunit secF [K03074]
* Shewana3_1020: protein-export membrane protein SecF [K03074]
* Shewana3_0186: protein translocase subunit secE/sec61 gamma [K03073]
* Shewana3_1027: protein translocase subunit secG [K03075]
* Shewana3_0219: protein translocase subunit secY/sec61 alpha [K03076]
* Shewana3_1436: protein translocase subunit yajC [K03210]
* Shewana3_0006: 60 kDa inner membrane insertion protein [K03217]
* Shewana3_3735: protein translocase subunit secA [K03070; EC 7.4.2.8]
* Shewana3_3972: signal recognition particle-docking protein FtsY [K03110]
* Shewana3_0053: protein translocase subunit secB [K03071]
* Shewana3_3018: signal recognition particle subunit FFH/SRP54 (srp54) [K03106; EC 3.6.5.4]
* Shewana3_3728: twin-arginine translocation protein, TatA/E family subunit [K03116]
* Shewana3_3729: twin-arginine translocation protein, TatB subunit [K03117]
* Shewana3_3730: Sec-independent protein translocase TatC [K03118]
* Shewana3_1280: TRAG family protein [K03205; EC 7.4.2.8]

This pathway is Bacterial secretion system - Shewanella sp. ANA-3.
KEGG pathway shn03070
Class: Environmental Information Processing > Membrane transport
